Pathway: Tyrosine metabolism - Spirosoma sp. SC4-14
KEGG pathway spio00350
Organism: Spirosoma sp. SC4-14 (Prokaryotes > Bacteria > Bacteroidota > Spirosoma)
The steps and any description are KEGG's general ones. This genome's genes are matched to them by orthology.
Only part of this genome's gene assignments is listed here.
Class: Metabolism > Amino acid metabolism

## Reactions
- 3-(4-Hydroxyphenyl)pyruvate => Homogentisate. 3-(4-Hydroxyphenyl)pyruvate + Oxygen <=> Homogentisate + CO2 (R02521, EC 1.13.11.27). Catalysed by 4-hydroxyphenylpyruvate dioxygenase: hppD (WBJ53_28015).
- 4-Fumarylacetoacetate => Acetoacetate + Fumarate. Acetoacetate + Fumarate <=> 4-Fumarylacetoacetate + H2O (R01364, EC 3.7.1.2). Catalysed by fumarylacetoacetase: fahA (WBJ53_28030).
